Glycerophospholipid metabolism in Mycobacterium massiliense str. GO 06
Subsystem of Path2Models BMID000000142760, a genome-scale metabolic model of Mycobacterium massiliense str. GO 06. It holds 15 reactions and 16 genes.
The model assigns no subsystems; reactions are grouped by the KEGG pathway of their KEGG reaction, so a group may be only a fragment of its pathway. Arrows are two-way because the pipeline did not curate directions.

1. CDP-diacylglycerol:L-serine 3-phosphatidyltransferase (MNXR58187_i), EC 2.7.8.8
   H(+) + CMP + 3-sn-phosphatidyl-L-serine <-> a CDP-diacylglycerol + L-serine  (intracellular)
   Genes: MYCMA_0334

2. CTP:phosphatidate cytidyltransferase (MNXR5890_i), EC 2.7.7.41
   H(+) + diphosphate(3-) + a CDP-diacylglycerol <-> H(+) + a 1,2-diacylglycerol-3-phosphate + CTP(3-)  (intracellular)
   Genes: MYCMA_1747

3. acyl-CoA:1-acyl-sn-glycerol-3-phosphate 2-O-acyltransferase (MNXR7806_i), EC 2.3.1.51
   a 1,2-diacylglycerol-3-phosphate + CoA <-> 1-acyl-sn-glycerol 3-phosphate + acyl-CoA  (intracellular)
   Genes: MYCMA_1040

4. CDP-diacylglycerol:sn-glycerol-3-phosphate 3-phosphatidyltransferase (MNXR1099_i), EC 2.7.8.5
   H(+) + CMP + 3-(3-sn-phosphatidyl)-sn-glycerol 1-phosphate <-> a CDP-diacylglycerol + sn-glycerol 3-phosphate(2-)  (intracellular)
   Genes: MYCMA_1297 or MYCMA_1604 or MYCMA_1686

5. Phosphatidylglycerol cholinephosphohydrolase (MNXR59313_i), EC 3.1.4.3
   H2O + sn-glycerol 3-phosphate(2-) <-> H(+) + 1,2-diacyl-sn-glycerol + sn-glycerol 3-phosphate(2-)  (intracellular)
   Genes: MYCMA_0278

6. Phosphatidylcholine cholinephosphohydrolase (MNXR26277_i), EC 3.1.4.3
   H(+) + choline phosphate + 1,2-diacyl-sn-glycerol <-> a 1,2-diacyl-sn-glycero-3-phosphocholine + H2O  (intracellular)
   Genes: MYCMA_0278

7. Phosphatidylethanolamine ethanolaminephosphohydrolase (MNXR56065_i), EC 3.1.4.3
   H2O + sn-glycero-3-phosphoethanolamine zwitterion <-> phosphoethanolamine + 1,2-diacyl-sn-glycerol  (intracellular)
   Genes: MYCMA_0278

8. sn-Glycero-3-phosphoethanolamine glycerophosphohydrolase (MNXR2803_i), EC 3.1.4.2, 3.1.4.46
   H2O + sn-glycero-3-phosphoethanolamine zwitterion <-> H(+) + ethanolamine + sn-glycerol 3-phosphate(2-)  (intracellular)
   Genes: MYCMA_0073

9. ethanolamine ammonia-lyase (acetaldehyde-forming) (MNXR1921_i), EC 4.3.1.7
   NH4(+) + acetaldehyde <-> ethanolamine  (intracellular)
   Genes: MYCMA_1527 or MYCMA_1528 or MYCMA_2114

10. L-1-phosphatidylethanolamine:L-serine phosphatidyltransferase (MNXR57369_i), EC 2.7.8.29
   ethanolamine + 3-sn-phosphatidyl-L-serine <-> sn-glycero-3-phosphoethanolamine zwitterion + L-serine  (intracellular)
   Genes: MYCMA_0335

11. Phsophatidyl-L-serine carboxy-lyase (MNXR56304_i), EC 4.1.1.65
   H(+) + 3-sn-phosphatidyl-L-serine <-> CO(2) + sn-glycero-3-phosphoethanolamine zwitterion  (intracellular)
   Genes: MYCMA_0335

12. sn-Glycerol-3-phosphate:NAD+ 2-oxidoreductase (MNXR2438_i), EC 1.1.1.261, 1.1.1.8, 1.1.1.94
   H(+) + NADH(2-) + glycerone phosphate <-> sn-glycerol 3-phosphate(2-) + NAD(+)  (intracellular)
   Genes: MYCMA_1807 or MYCMA_2175

13. sn-Glycerol-3-phosphate:NADP+ 2-oxidoreductase (MNXR2439_i), EC 1.1.1.261, 1.1.1.94
   H(+) + NADPH + glycerone phosphate <-> NADP(+) + sn-glycerol 3-phosphate(2-)  (intracellular)
   Genes: MYCMA_1807 or MYCMA_2175

14. sn-Glycerol-3-phosphate:(acceptor) 2-oxidoreductase (MNXR55514_i), EC 1.1.5.3, 1.1.99.5
   H(+) + sn-glycerol 3-phosphate(2-) + FAD <-> H(+) + FADH2 + glycerone phosphate  (intracellular)
   Genes: MYCMA_2008 or MYCMA_2147

15. sn-Glycero-3-phosphocholine glycerophosphohydrolase (MNXR2802_i), EC 3.1.4.2, 3.1.4.46
   H2O + L-alpha-glycerophosphocholine <-> H(+) + sn-glycerol 3-phosphate(2-) + choline  (intracellular)
   Genes: MYCMA_0073

Genes: MYCMA_0334, MYCMA_1040, MYCMA_0278, MYCMA_0073, MYCMA_1807, MYCMA_2175, MYCMA_2008, MYCMA_2147, MYCMA_1527, MYCMA_1528, MYCMA_2114, MYCMA_1747, MYCMA_0335, MYCMA_1297, MYCMA_1604, MYCMA_1686